One subsystem of AGORA2 Enterococcus faecalis B4259, a genome-scale metabolic model of Enterococcus faecalis B4259, version 2.01: 22 reactions and 17 genes.

1. 4-amino-4-deoxychorismate synthase, EC 2.6.1.85
   chorismate + L-glutamine => 4-amino-4-deoxychorismate + L-glutamate  (cytosol)
   MetaNetX MNXR30623

2. 4-aminobenzoate synthase, EC 4.1.3.38
   4-amino-4-deoxychorismate => 4-Aminobenzoate + H+ + Pyruvate  (cytosol)
   MetaNetX MNXR467

3. dihydropteroate synthase, EC 2.5.1.15
   2-Amino-4-hydroxy-6-hydroxymethyl-7,8-dihydropteridine + 4-Aminobenzoate => Dihydropteroate + H2O  (cytosol)
   Genes: SQC_RS18995
   MetaNetX MNXR1587

4. dihydrofolate synthase, EC 6.3.2.12
   ATP + Dihydropteroate + L-glutamate => ADP + 7,8-Dihydrofolate + H+ + phosphate  (cytosol)
   Genes: 1157403.3.2802_11_19.peg
   MetaNetX MNXR32670

5. dihydrofolate reductase, EC 1.5.1.3
   7,8-Dihydrofolate + NADP+ <=> Folate + NADPH  (cytosol)
   Genes: SQC_RS19340 or SQC_RS11005
   MetaNetX MNXR2269

6. Dihydrofolate Reductase, EC 1.5.1.3
   7,8-Dihydrofolate + H+ + NADPH <=> NADP+ + 5,6,7,8-Tetrahydrofolate  (cytosol)
   Genes: 1157403.3.1621_12.peg or 1157403.3.291_12.peg or 1157403.3.3242_12.peg
   Rhea 15012; KEGG R00939; MetaNetX MNXR97401

7. TetrahydrofolateL-glutamate gamma-ligase (ADP-forming), EC 6.3.2.17
   ATP + L-glutamate + 5,6,7,8-Tetrahydrofolate => ADP + H+ + phosphate + Tetrahydrofolyl-[Glu](2)  (cytosol)
   Genes: 1157403.3.2802_11_19.peg
   MetaNetX MNXR82872

8. Formate-Tetrahydrofolate Ligase, EC 6.3.2.17
   ATP + Formate + 5,6,7,8-Tetrahydrofolate => 10-Formyltetrahydrofolate + ADP + phosphate  (cytosol)
   Genes: SQC_RS11705
   MetaNetX MNXR2319

9. Folylpolyglutamate Synthetase (10Fthf), EC 6.3.2.17
   10-Formyltetrahydrofolate + ATP + 4 L-glutamate => 10-formyltetrahydrofolate-[Glu](5) + ADP + 3 H2O + H+ + phosphate  (cytosol)
   Genes: SQC_RS17020 and SQC_RS17020
   MetaNetX MNXR81305

10. Methenyltetrahydrofolate Cyclohydrolase, EC 3.5.4.9
   H2O + 5,10-Methenyltetrahydrofolate <=> 10-Formyltetrahydrofolate + H+  (cytosol)
   Genes: SQC_RS11705 or (SQC_RS08025 and SQC_RS08025)
   Rhea 23703; KEGG R01655; MetaNetX MNXR101748

11. dihydropteroate synthase, EC 2.5.1.15
   2-Amino-4-hydroxy-6-hydroxymethyl-7,8-dihydropteridine diphosphate + 4-Aminobenzoate => Dihydropteroate + Diphosphate  (cytosol)
   Genes: 1157403.3.3188.peg
   MetaNetX MNXR69004

12. alkaline phosphatase (Dihydroneopterin), EC 3.1.3.1
   7,8-dihydroneopterin 3-triphosphate(4-) + 3 H2O => Dihydroneopterin + 2 H+ + 3 phosphate  (cytosol)
   Genes: SQC_RS17660
   MetaNetX MNXR603

13. dihydroneopterin aldolase, EC 4.1.2.25
   Dihydroneopterin => 2-Amino-4-hydroxy-6-hydroxymethyl-7,8-dihydropteridine + glycolaldehyde  (cytosol)
   Genes: 1157403.3.3192_7.peg
   MetaNetX MNXR1567

14. 2-amino-4-hydroxy-6-hydroxymethyldihydropteridine diphosphokinase, EC 2.7.6.3
   2-Amino-4-hydroxy-6-hydroxymethyl-7,8-dihydropteridine + ATP => 2-Amino-4-hydroxy-6-hydroxymethyl-7,8-dihydropteridine diphosphate + AMP + H+  (cytosol)
   Genes: 1157403.3.3191.peg
   MetaNetX MNXR55638

15. Meso-diaminopimelate D-dehydrogenase, EC 1.4.1.16
   meso-2,6-Diaminoheptanedioate + H2O + NADP+ <=> H+ + L-2-Amino-6-oxopimelate + NADPH + Ammonium  (cytosol)
   Genes: 1157403.3.1553.peg
   MetaNetX MNXR93769

16. 5-Formethyltetrahydrofolate Cyclo-Ligase, EC 6.3.3.2
   5-formyltetrahydrofolate(2-) + ATP => ADP + 5,10-Methenyltetrahydrofolate + phosphate  (cytosol)
   Genes: SQC_RS16325
   Rhea 10491; KEGG R02301; MetaNetX MNXR99668

17. Methylenetetrahydrofolate Dehydrogenase (NADP), EC 1.5.1.5
   5,10-Methylenetetrahydrofolate + NADP+ <=> 5,10-Methenyltetrahydrofolate + NADPH  (cytosol)
   Genes: SQC_RS08025 and SQC_RS08025
   Rhea 22815; KEGG R01220; MetaNetX MNXR101749

18. methylenetetrahydrofolate reductase NADPH2, EC 1.5.1.20
   5-Methyltetrahydrofolate + NADP+ <=> 2 H+ + 5,10-Methylenetetrahydrofolate + NADPH  (cytosol)
   MetaNetX MNXR3645

19. GTP 7, 8-8, 9-Dihydrolase, EC 3.5.4.16
   GTP + H2O => Formamidopyrimidine nucleoside triphosphate  (cytosol)
   Genes: SQC_RS19005
   MetaNetX MNXR2834

20. Formamidopyrimidine Nucleoside Triphosphate 7, 8-8, 9-Dihydrolase, EC 3.5.4.16
   Formamidopyrimidine nucleoside triphosphate + H2O => 2,5-Diaminopyrimidine nucleoside triphosphate + Formate + H+  (cytosol)
   Genes: SQC_RS19005
   MetaNetX MNXR85297

21. GTP 7, 8-8, 9-Dihydrolase, EC 3.5.4.16
   2,5-Diaminopyrimidine nucleoside triphosphate => 2,5-Diamino-6-(5-triphosphoryl-3,4-trihydroxy-2-oxopentyl)- amino-4-oxopyrimidine  (cytosol)
   Genes: SQC_RS19005
   MetaNetX MNXR74388

22. 2-Amino-4-Hydroxy-6- (Erythro-1, 2, 3-Trihydroxypropyl) Dihydropteridine Triphosphate 7, 8-8, 9-Dihydrolase, EC 3.5.4.16
   7,8-dihydroneopterin 3-triphosphate(4-) + H2O => 2,5-Diamino-6-(5-triphosphoryl-3,4-trihydroxy-2-oxopentyl)- amino-4-oxopyrimidine  (cytosol)
   Genes: SQC_RS19005
   MetaNetX MNXR74304

Subsystem: Folate metabolism